1262966.0 (lanl/friendlyNets): superpathway of chorismate metabolism
Organism: Candidatus Apopatosoma intestinale
3 reactions.
The model file names no subsystems; reactions are grouped by the subsystem or pathway that their identifiers have in BiGG, VMH, KEGG or MetaCyc, so a group may be only a fragment of its pathway.

1. 1,4-dihydroxy-2-naphthoate octaprenyltransferase (rxn08333_c0), EC 2.5.1.74
   1-4-Dihydroxy-2-naphthoate + Farnesylfarnesylgeraniol -> 2-Demethylmenaquinol 8 + CO2 + PPi  (cytosol)

2. S-adenosylmethione:2-demthylmenaquinole methyltransferase (menaquinone 8) (rxn08130_c0), EC 2.1.1.163
   S-Adenosyl-L-methionine + 2-Demethylmenaquinol 8 -> S-Adenosyl-homocysteine + H+ + Menaquinol 8  (cytosol)

3. 5-demethylubiquinone-8 methyltransferase (rxn40674_c0), EC 2.1.1.64
   S-Adenosyl-L-methionine + 2-Octaprenyl-3-methyl-5-hydroxy-6-methoxy-1,4-benzoquinone -> S-Adenosyl-homocysteine + H+ + Ubiquinol-8  (cytosol)